De Novo Triacylglycerol Biosynthesis TG(18:3(6Z,9Z,12Z)/18:3(9Z,12Z,15Z)/20:5(5Z,8Z,11Z,14Z,17Z)) (SMP0066888, PW067898)

Organism: Mus musculus
Category: Metabolic

Summary
A triglyceride (TG, triacylglycerol, TAG, or triacylglyceride) is an ester derived from glycerol and three fatty acids. Triglycerides are the main constituents of body fat in humans and other animals, as well as vegetable fat. They are also present in the blood to enable the bidirectional transference of adipose fat and blood glucose from the liver, and are a major component of human skin oils (Wikipedia). De novo biosynthesis of triglycerides is also known as the phosphatidic acid pathway, and it is mainly associated with the liver and adipose tissue. All membrane-localized enzymes are coloured dark green in the image. First, dihydroxyacetone phosphate (or glycerone phosphate) from glycolysis is used by the cytosolic enzyme glycerol-3-phosphate dehydrogenase [NAD(+)] to synthesize sn-glycerol 3-phosphate. Second, the mitochondrial outer membrane enzyme glycerol-3-phosphate acyltransferase esterifies an acyl-group to the sn-1 position of sn-glycerol 3-phosphate to form 1-acyl-sn-glycerol 3-phosphate (lysophosphatidic acid or LPA). The next three steps are localized to the endoplasmic reticulum membrane. The enzyme 1-acyl-sn-glycerol-3-phosphate acyltransferase converts LPA into phosphatidic acid (1,2-diacyl-sn-glycerol 3-phosphate) by esterifying an acyl-group to the sn-2 position of the glycerol backbone. Next, magnesium-dependent phosphatidate phosphatase catalyzes the conversion of phosphatidic acid into diacylglycerol. Last, the enzyme diacylglycerol O-acyltransferase synthesizes triacylglycerol from diacylglycerol and a fatty acyl-CoA.

Reactions
1. NADH + Dihydroxyacetone phosphate + Hydrogen Ion => NAD + Glycerol 3-phosphate; catalysed by Glycerol-3-phosphate dehydrogenase [NAD(+)], cytoplasmic (Gpd1)
2. gamma-Linolenoyl-CoA + Glycerol 3-phosphate => Coenzyme A + LPA(18:3(6Z,9Z,12Z)/0:0); catalysed by Glycerol-3-phosphate acyltransferase 1, mitochondrial (Gpam)
3. Transport: LPA(18:3(6Z,9Z,12Z)/0:0) [Mitochondrial Outer Membrane] => LPA(18:3(6Z,9Z,12Z)/0:0) [Endoplasmic Reticulum Membrane]
4. alpha-Linolenoyl-CoA + LPA(18:3(6Z,9Z,12Z)/0:0) => Coenzyme A + PA(18:3(6Z,9Z,12Z)/18:3(9Z,12Z,15Z)); catalysed by 1-acyl-sn-glycerol-3-phosphate acyltransferase beta (Agpat2)
5. Water + PA(18:3(6Z,9Z,12Z)/18:3(9Z,12Z,15Z)) => DG(18:3(6Z,9Z,12Z)/18:3(9Z,12Z,15Z)/0:0) + Phosphate; catalysed by Phosphatidate phosphatase LPIN1 (Lpin1)
6. Eicosapentaenoyl-CoA + DG(18:3(6Z,9Z,12Z)/18:3(9Z,12Z,15Z)/0:0) => Coenzyme A + TG(18:3(6Z,9Z,12Z)/18:3(9Z,12Z,15Z)/20:5(5Z,8Z,11Z,14Z,17Z)); catalysed by Diacylglycerol O-acyltransferase 1 (Dgat1)

Linked pathways
Glycolysis via Dihydroxyacetone phosphate

Proteins
Diacylglycerol O-acyltransferase 1 (Dgat1, Q9Z2A7); Glycerol-3-phosphate acyltransferase 1, mitochondrial (Gpam, Q61586); Phosphatidate phosphatase LPIN1 (Lpin1, Q91ZP3); 1-acyl-sn-glycerol-3-phosphate acyltransferase beta (Agpat2, Q8K3K7); Glycerol-3-phosphate dehydrogenase [NAD(+)], cytoplasmic (Gpd1, P13707)

Metabolites
Coenzyme A; DG(18:3(6Z,9Z,12Z)/18:3(9Z,12Z,15Z)/0:0); Dihydroxyacetone phosphate; Eicosapentaenoyl-CoA; Glycerol 3-phosphate; Hydrogen Ion; LPA(18:3(6Z,9Z,12Z)/0:0); NAD; NADH; PA(18:3(6Z,9Z,12Z)/18:3(9Z,12Z,15Z)); Phosphate; TG(18:3(6Z,9Z,12Z)/18:3(9Z,12Z,15Z)/20:5(5Z,8Z,11Z,14Z,17Z)); Water; alpha-Linolenoyl-CoA; gamma-Linolenoyl-CoA